Pathway: Metabolic pathways - Brucella melitensis NI (part 3 of 8)
KEGG pathway bmw01100
Organism: Brucella melitensis NI (Prokaryotes > Bacteria > Alphaproteobacteria > Brucella)
Genes are placed on KEGG's reference pathway by orthology. The organism may not use every step.

[Molybdenum cofactor biosynthesis, GTP => molybdenum cofactor (module M00880, complete in this genome)]
2) (8S)-3',8-Cyclo-7,8-dihydroguanosine 5'-triphosphate <=> Precursor Z. (8S)-3',8-Cyclo-7,8-dihydroguanosine 5'-triphosphate + H2O <=> Precursor Z + Diphosphate (R11372, EC 4.6.1.17). Catalysed by cyclic pyranopterin monophosphate synthase: BMNI_I1112.
3) Precursor Z <=> Molybdopterin. Precursor Z + 2 Thiocarboxy-[sulfur-carrier protein] <=> Molybdopterin + 2 Sulfur-carrier protein (R09395, EC 2.8.1.12). Catalysed by molybdopterin synthase catalytic subunit: BMNI_I0692.
4) Molybdopterin <=> Adenylated molybdopterin. ATP + Molybdopterin <=> Diphosphate + Adenylated molybdopterin (R09726, EC 2.7.7.75). Catalysed by molybdopterin adenylyltransferase: BMNI_II0463.
5) Adenylated molybdopterin <=> Molybdoenzyme molybdenum cofactor. Adenylated molybdopterin + Molybdate <=> Molybdoenzyme molybdenum cofactor + AMP + H2O (R09735, EC 2.10.1.1). Catalysed by molybdopterin molybdotransferase: BMNI_I1113.

[GDP-D-Rha4N biosynthesis, Fru-6P => GDP-D-Rha4N (module M01006, complete in this genome)]
1) D-Fructose 6-phosphate <=> D-Mannose 6-phosphate. D-Mannose 6-phosphate <=> D-Fructose 6-phosphate (R00772, EC 5.3.1.8). Catalysed by mannose-1-phosphate guanylyltransferase / mannose-6-phosphate isomerase: BMNI_II0329.
2) D-Mannose 6-phosphate <=> D-Mannose 1-phosphate (R01818, EC 5.4.2.8). Catalysed by phosphomannomutase: BMNI_I0546, BMNI_II0330.
3) D-Mannose 1-phosphate <=> GDP-mannose. GTP + D-Mannose 1-phosphate <=> Diphosphate + GDP-mannose (R00885, EC 2.7.7.13). Catalysed by mannose-1-phosphate guanylyltransferase: BMNI_I0547; mannose-1-phosphate guanylyltransferase / mannose-6-phosphate isomerase: BMNI_II0329.
4) GDP-mannose <=> GDP-4-dehydro-6-deoxy-D-mannose. GDP-mannose <=> GDP-4-dehydro-6-deoxy-D-mannose + H2O (R00888, EC 4.2.1.47). Catalysed by GDPmannose 4,6-dehydratase: BMNI_I0530, BMNI_II0383.
5) GDP-4-dehydro-6-deoxy-D-mannose <=> GDP-4-amino-4,6-dideoxy-alpha-D-mannose. GDP-4-amino-4,6-dideoxy-alpha-D-mannose + 2-Oxoglutarate <=> GDP-4-dehydro-6-deoxy-D-mannose + L-Glutamate (R10460, EC 2.6.1.102). Catalysed by perosamine synthetase: BMNI_I0529.

[GABA (gamma-Aminobutyrate) shunt (module M00027, complete in this genome)]
1) L-Glutamate <=> 4-Aminobutanoate. L-Glutamate <=> 4-Aminobutanoate + CO2 (R00261, EC 4.1.1.15). Catalysed by glutamate decarboxylase: BMNI_II0320.
2) 4-Aminobutanoate <=> Succinate semialdehyde. 4-Aminobutanoate + Pyruvate <=> Succinate semialdehyde + L-Alanine (R10178, EC 2.6.1.96). Catalysed by 4-aminobutyrate---pyruvate transaminase: BMNI_I0189.
3) Succinate semialdehyde <=> Succinate. Succinate semialdehyde + NAD+ + H2O <=> Succinate + NADH + H+ (R00713, EC 1.2.1.16). Catalysed by succinate-semialdehyde dehydrogenase / glutarate-semialdehyde dehydrogenase: BMNI_I1578, BMNI_II0362, BMNI_II1017. Alternatively: Succinate semialdehyde + NADP+ + H2O <=> Succinate + NADPH + H+ (R00714, EC 1.2.1.16, 1.2.1.79). Catalysed by succinate-semialdehyde dehydrogenase / glutarate-semialdehyde dehydrogenase: BMNI_I1578, BMNI_II0362, BMNI_II1017.

[Adenine ribonucleotide biosynthesis, IMP => ADP,ATP (module M00049, complete in this genome)]
1) IMP <=> N6-(1,2-Dicarboxyethyl)-AMP. GTP + IMP + L-Aspartate <=> GDP + Orthophosphate + N6-(1,2-Dicarboxyethyl)-AMP (R01135, EC 6.3.4.4). Catalysed by adenylosuccinate synthase: BMNI_I1619.
2) N6-(1,2-Dicarboxyethyl)-AMP <=> AMP. N6-(1,2-Dicarboxyethyl)-AMP <=> Fumarate + AMP (R01083, EC 4.3.2.2). Catalysed by adenylosuccinate lyase: BMNI_I0835.
3) AMP <=> ADP. ATP + AMP <=> 2 ADP (R00127, EC 2.7.4.3). Catalysed by adenylate kinase: BMNI_I0720, BMNI_I1180.
4) ADP <=> ATP. ATP + NDP <=> ADP + Nucleoside triphosphate (R00331, EC 2.7.4.6). Catalysed by nucleoside-diphosphate kinase: BMNI_I0690.

[Assimilatory sulfate reduction, sulfate => H2S (module M00176, complete in this genome)]
1) Sulfate <=> Adenylyl sulfate. ATP + Sulfate <=> Diphosphate + Adenylyl sulfate (R00529, EC 2.7.7.4). Catalysed by bifunctional enzyme CysN/CysC: BMNI_I0191; sulfate adenylyltransferase subunit 2: BMNI_I0190.
2) Adenylyl sulfate <=> 3'-Phosphoadenylyl sulfate. ATP + Adenylyl sulfate <=> ADP + 3'-Phosphoadenylyl sulfate (R00509, EC 2.7.1.25). Catalysed by bifunctional enzyme CysN/CysC: BMNI_I0191.
3) 3'-Phosphoadenylyl sulfate <=> Sulfite. Thioredoxin + 3'-Phosphoadenylyl sulfate <=> Thioredoxin disulfide + Sulfite + Adenosine 3',5'-bisphosphate (R02021, EC 1.8.4.8). Catalysed by phosphoadenosine phosphosulfate reductase: BMNI_I0181.
4) Sulfite <=> Hydrogen sulfide. Hydrogen sulfide + 3 NADP+ + 3 H2O <=> Sulfite + 3 NADPH + 3 H+ (R00858, EC 1.8.1.2). Catalysed by sulfite reductase (NADPH) flavoprotein alpha-component: BMNI_II0222; sulfite reductase (NADPH) hemoprotein beta-component: BMNI_I0180.

[Glycine cleavage system (module M00621, complete in this genome)]
1) Glycine + Lipoylprotein <=> [Protein]-S8-aminomethyldihydrolipoyllysine + CO2 (R03425, EC 1.4.4.2). Catalysed by glycine cleavage system P protein (glycine dehydrogenase): BMNI_II0674.
2) [Protein]-S8-aminomethyldihydrolipoyllysine + Tetrahydrofolate <=> Dihydrolipoylprotein + 5,10-Methylenetetrahydrofolate + Ammonia (R04125, EC 2.1.2.10). Catalysed by glycine cleavage system T protein (aminomethyltransferase): BMNI_II0676.
3) Dihydrolipoylprotein <=> Lipoylprotein. Dihydrolipoylprotein + NAD+ <=> Lipoylprotein + NADH + H+ (R03815, EC 1.8.1.4). Catalysed by dihydrolipoyl dehydrogenase: BMNI_I1097, BMNI_I1825, BMNI_II0492.
4) From the substrate of step 2: Glycine + Tetrahydrofolate <=> Ammonia + 5,10-Methylenetetrahydrofolate. Glycine + Tetrahydrofolate + NAD+ <=> 5,10-Methylenetetrahydrofolate + Ammonia + CO2 + NADH + H+ (R01221, EC 1.4.1.27). Catalysed by glycine cleavage system P protein (glycine dehydrogenase): BMNI_II0674; dihydrolipoyl dehydrogenase: BMNI_I1097, BMNI_I1825, BMNI_II0492; glycine cleavage system T protein (aminomethyltransferase): BMNI_II0676; glycine cleavage system H protein: BMNI_II0675.

[Leucine biosynthesis, 2-oxoisovalerate => 2-oxoisocaproate (module M00432, complete in this genome)]
1) 3-Methyl-2-oxobutanoic acid + Acetyl-CoA <=> alpha-Isopropylmalate. alpha-Isopropylmalate + CoA <=> Acetyl-CoA + 3-Methyl-2-oxobutanoic acid + H2O (R01213, EC 2.3.3.13). Catalysed by 2-isopropylmalate synthase: BMNI_I0676, BMNI_I1510.
2) alpha-Isopropylmalate => (2R,3S)-3-Isopropylmalate. alpha-Isopropylmalate <=> 2-Isopropylmaleate + H2O (R03968, EC 4.2.1.33). Catalysed by 3-isopropylmalate/(R)-2-methylmalate dehydratase large subunit: BMNI_I1812; 3-isopropylmalate/(R)-2-methylmalate dehydratase small subunit: BMNI_II0821. Then: (2R,3S)-3-Isopropylmalate <=> 2-Isopropylmaleate + H2O (R04001, EC 4.2.1.33). Catalysed by 3-isopropylmalate/(R)-2-methylmalate dehydratase large subunit: BMNI_I1812; 3-isopropylmalate/(R)-2-methylmalate dehydratase small subunit: BMNI_II0821.
3) (2R,3S)-3-Isopropylmalate <=> 4-Methyl-2-oxopentanoate. (2R,3S)-3-Isopropylmalate + NAD+ <=> (2S)-2-Isopropyl-3-oxosuccinate + NADH + H+ (R04426, EC 1.1.1.85). Catalysed by 3-isopropylmalate dehydrogenase: BMNI_II0829. Then: 4-Methyl-2-oxopentanoate + CO2 <=> (2S)-2-Isopropyl-3-oxosuccinate (R01652). Non-enzymatic.

[Fatty acid biosynthesis, initiation (module M00082, complete in this genome)]
1) Acetyl-CoA <=> Malonyl-CoA. ATP + Acetyl-CoA + HCO3- <=> ADP + Orthophosphate + Malonyl-CoA (R00742, EC 6.4.1.2). Catalysed by acetyl-CoA carboxylase, biotin carboxylase subunit: BMNI_I0893; acetyl-CoA carboxylase carboxyl transferase subunit alpha: BMNI_I1931; acetyl-CoA carboxylase carboxyl transferase subunit beta: BMNI_I2005; acetyl-CoA carboxylase biotin carboxyl carrier protein: BMNI_I0894.
2) Malonyl-CoA <=> Malonyl-[acyl-carrier protein]. Malonyl-CoA + Acyl-carrier protein <=> CoA + Malonyl-[acyl-carrier protein] (R01626, EC 2.3.1.39). Catalysed by [acyl-carrier-protein] S-malonyltransferase: BMNI_I0469.
3) From the substrate of step 1: Acetyl-CoA <=> Acetyl-[acyl-carrier protein]. Reaction R01624. No gene is listed for this step.
4) Acetyl-[acyl-carrier protein] + Malonyl-[acyl-carrier protein] <=> Acetoacetyl-[acp]. Reaction R04355 (BMNI_I2069, BMNI_I0472, BMNI_I0839, BMNI_I0840), as in step 1 of module M00083.
* Alternative to steps 3-4: Acetyl-CoA + Malonyl-[acyl-carrier protein] <=> Acetoacetyl-[acp]. Acetyl-CoA + Malonyl-[acyl-carrier protein] <=> Acetoacetyl-[acp] + CoA + CO2 (R10707, EC 2.3.1.180). Catalysed by 3-oxoacyl-[acyl-carrier-protein] synthase III: BMNI_I0771, BMNI_II0457.

[Lipoic acid biosynthesis, plants and bacteria, octanoyl-ACP => dihydrolipoyl-E2/H (module M00881, complete in this genome)]
1) Octanoyl-[acp] <=> [Lipoyl-carrier protein E2]-N6-octanoyl-L-lysine. Octanoyl-[acp] + Lipoyl-carrier protein E2 <=> [Lipoyl-carrier protein E2]-N6-octanoyl-L-lysine + Acyl-carrier protein (R12427, EC 2.3.1.181). Catalysed by lipoyl(octanoyl) transferase: BMNI_II0555.
2) [Lipoyl-carrier protein E2]-N6-octanoyl-L-lysine <=> Enzyme N6-(dihydrolipoyl)lysine. [Lipoyl-carrier protein E2]-N6-octanoyl-L-lysine + [Fe-S] cluster scaffold protein carrying a [4Fe-4S]2+ cluster + 2 S-Adenosyl-L-methionine + 2 Reduced [2Fe-2S] ferredoxin + 8 H+ <=> Enzyme N6-(dihydrolipoyl)lysine + [Fe-S] cluster scaffold protein + 2 Hydrogen sulfide + 4 Fe2+ + 2 L-Methionine + 2 5'-Deoxyadenosine + 2 Oxidized [2Fe-2S] ferredoxin (R12423, EC 2.8.1.8). Catalysed by lipoyl synthase: BMNI_I1095.
3) From the substrate of step 1: Octanoyl-[acp] <=> [Glycine cleavage system H]-N6-octanoyl-L-lysine. Octanoyl-[acp] + Glycine cleavage system H <=> [Glycine cleavage system H]-N6-octanoyl-L-lysine + Acyl-carrier protein (R12428, EC 2.3.1.181). Catalysed by lipoyl(octanoyl) transferase: BMNI_II0555.
4) [Glycine cleavage system H]-N6-octanoyl-L-lysine <=> Dihydrolipoylprotein. [Glycine cleavage system H]-N6-octanoyl-L-lysine + [Fe-S] cluster scaffold protein carrying a [4Fe-4S]2+ cluster + 2 S-Adenosyl-L-methionine + 2 Reduced [2Fe-2S] ferredoxin + 8 H+ <=> Dihydrolipoylprotein + [Fe-S] cluster scaffold protein + 2 Hydrogen sulfide + 4 Fe2+ + 2 L-Methionine + 2 5'-Deoxyadenosine + 2 Oxidized [2Fe-2S] ferredoxin (R12424, EC 2.8.1.8). Catalysed by lipoyl synthase: BMNI_I1095.

[Guanine ribonucleotide degradation, GMP => Urate (module M00959, complete in this genome)]
1) GMP <=> Guanosine. GMP + H2O <=> Guanosine + Orthophosphate (R01227, EC 3.1.3.5). Catalysed by 5'/3'-nucleotidase: BMNI_I0872.
2) Guanosine <=> Guanine. Guanosine + Orthophosphate <=> Guanine + alpha-D-Ribose 1-phosphate (R02147, EC 2.4.2.1). Catalysed by purine-nucleoside/S-methyl-5'-thioadenosine phosphorylase / adenosine deaminase: BMNI_I1475.
3) Guanine <=> Xanthine. Guanine + H2O <=> Xanthine + Ammonia (R01676, EC 3.5.4.3). Catalysed by guanine deaminase: BMNI_I0376.
4) Xanthine <=> Urate. Reaction R02103 (BMNI_I0371, BMNI_I0372), as in step 7 of module M00958.

[Serine biosynthesis, glycerate-3P => serine (module M00020, complete in this genome)]
1) 3-Phospho-D-glycerate <=> 3-Phosphonooxypyruvate. 3-Phospho-D-glycerate + NAD+ <=> 3-Phosphonooxypyruvate + NADH + H+ (R01513, EC 1.1.1.95). Catalysed by D-3-phosphoglycerate dehydrogenase / 2-oxoglutarate reductase: BMNI_I1621, BMNI_II0422.
2) 3-Phosphonooxypyruvate <=> O-Phospho-L-serine. O-Phospho-L-serine + 2-Oxoglutarate <=> 3-Phosphonooxypyruvate + L-Glutamate (R04173, EC 2.6.1.52). Catalysed by phosphoserine aminotransferase: BMNI_I1622.
3) O-Phospho-L-serine <=> L-Serine. O-Phospho-L-serine + H2O <=> L-Serine + Orthophosphate (R00582, EC 3.1.3.3). Catalysed by phosphoserine phosphatase: BMNI_I1346.

[Proline biosynthesis, glutamate => proline (module M00015, complete in this genome)]
1) L-Glutamate <=> L-Glutamyl 5-phosphate. ATP + L-Glutamate <=> ADP + L-Glutamyl 5-phosphate (R00239, EC 2.7.2.11). Catalysed by glutamate 5-kinase: BMNI_I1764.
2) L-Glutamyl 5-phosphate <=> L-Glutamate 5-semialdehyde. L-Glutamate 5-semialdehyde + Orthophosphate + NADP+ <=> L-Glutamyl 5-phosphate + NADPH + H+ (R03313, EC 1.2.1.41). Catalysed by glutamate-5-semialdehyde dehydrogenase: BMNI_I1763.
3) L-Glutamate 5-semialdehyde <=> (S)-1-Pyrroline-5-carboxylate. L-Glutamate 5-semialdehyde <=> (S)-1-Pyrroline-5-carboxylate + H2O (R03314). Non-enzymatic.
4) (S)-1-Pyrroline-5-carboxylate <=> L-Proline. L-Proline + NADP+ <=> (S)-1-Pyrroline-5-carboxylate + NADPH + H+ (R01251, EC 1.5.1.2). Catalysed by pyrroline-5-carboxylate reductase: BMNI_II0726.

[Propanoyl-CoA metabolism, propanoyl-CoA => succinyl-CoA (module M00741, complete in this genome)]
1) Propanoyl-CoA <=> (S)-Methylmalonyl-CoA. ATP + Propanoyl-CoA + HCO3- <=> ADP + Orthophosphate + (S)-Methylmalonyl-CoA (R01859, EC 6.4.1.3). Catalysed by propionyl-CoA carboxylase alpha subunit: BMNI_I1156; propionyl-CoA carboxylase beta subunit: BMNI_I1155.
2) (S)-Methylmalonyl-CoA <=> (R)-Methylmalonyl-CoA. (R)-Methylmalonyl-CoA <=> (S)-Methylmalonyl-CoA (R02765, EC 5.1.99.1). Catalysed by methylmalonyl-CoA/ethylmalonyl-CoA epimerase: BMNI_I0810.
3) (R)-Methylmalonyl-CoA <=> Succinyl-CoA (R00833, EC 5.4.99.2). Catalysed by methylmalonyl-CoA mutase: BMNI_I1157.

[UDP-Glc biosynthesis, Glc => UDP-Glc (module M00549, complete in this genome)]
1) alpha-D-Glucose <=> alpha-D-Glucose 6-phosphate. ATP + alpha-D-Glucose <=> ADP + alpha-D-Glucose 6-phosphate (R01786, EC 2.7.1.2). Catalysed by glucokinase: BMNI_II0990.
2) alpha-D-Glucose 6-phosphate <=> D-Glucose 1-phosphate. D-Glucose 1-phosphate <=> alpha-D-Glucose 6-phosphate (R00959, EC 5.4.2.2). Catalysed by phosphoglucomutase: BMNI_I0056.
3) D-Glucose 1-phosphate <=> UDP-glucose. UTP + D-Glucose 1-phosphate <=> Diphosphate + UDP-glucose (R00289, EC 2.7.7.9). Catalysed by UTP--glucose-1-phosphate uridylyltransferase: BMNI_II0069.

[Betaine biosynthesis, choline => betaine (module M00555, complete in this genome)]
1) Choline <=> Betaine aldehyde. Choline + Acceptor <=> Betaine aldehyde + Reduced acceptor (R01025, EC 1.1.99.1). Catalysed by choline dehydrogenase: BMNI_I0563.
2) Betaine aldehyde <=> Betaine. Betaine aldehyde + NAD+ + H2O <=> Betaine + NADH + 2 H+ (R02565, EC 1.2.1.8). Catalysed by betaine-aldehyde dehydrogenase: BMNI_I0562. Alternatively: Betaine aldehyde + NADP+ + H2O <=> Betaine + NADPH + 2 H+ (R02566, EC 1.2.1.8). Catalysed by betaine-aldehyde dehydrogenase: BMNI_I0562.

[Phosphatidylcholine (PC) biosynthesis, PE => PC (module M00091, complete in this genome)]
1) Phosphatidylethanolamine <=> Phosphatidyl-N-methylethanolamine. S-Adenosyl-L-methionine + Phosphatidylethanolamine <=> S-Adenosyl-L-homocysteine + Phosphatidyl-N-methylethanolamine (R02056, EC 2.1.1.17). Catalysed by phosphatidylethanolamine/phosphatidyl-N-methylethanolamine N-methyltransferase: BMNI_I2028.
2) Phosphatidyl-N-methylethanolamine <=> Phosphatidyl-N-dimethylethanolamine. S-Adenosyl-L-methionine + Phosphatidyl-N-methylethanolamine <=> S-Adenosyl-L-homocysteine + Phosphatidyl-N-dimethylethanolamine (R03424, EC 2.1.1.71). Catalysed by phosphatidylethanolamine/phosphatidyl-N-methylethanolamine N-methyltransferase: BMNI_I2028.
3) Phosphatidyl-N-dimethylethanolamine <=> Phosphatidylcholine. S-Adenosyl-L-methionine + Phosphatidyl-N-dimethylethanolamine <=> S-Adenosyl-L-homocysteine + Phosphatidylcholine (R01320, EC 2.1.1.71). Catalysed by phosphatidylethanolamine/phosphatidyl-N-methylethanolamine N-methyltransferase: BMNI_I2028.

[Phosphatidylethanolamine (PE) biosynthesis, PA => PS => PE (module M00093, complete in this genome)]
1) Phosphatidate <=> CDP-diacylglycerol. CTP + Phosphatidate <=> Diphosphate + CDP-diacylglycerol (R01799, EC 2.7.7.41). Catalysed by phosphatidate cytidylyltransferase: BMNI_I1126.
2) CDP-diacylglycerol <=> Phosphatidylserine. CDP-diacylglycerol + L-Serine <=> CMP + Phosphatidylserine (R01800, EC 2.7.8.8). Catalysed by CDP-diacylglycerol---serine O-phosphatidyltransferase: BMNI_I0458.
3) Phosphatidylserine <=> Phosphatidylethanolamine. Phosphatidylserine <=> Phosphatidylethanolamine + CO2 (R02055, EC 4.1.1.65). Catalysed by phosphatidylserine decarboxylase: BMNI_I0457.

[Arginine biosynthesis, ornithine => arginine (module M00844, complete in this genome)]
1) Carbamoyl phosphate + L-Ornithine <=> L-Citrulline. Carbamoyl phosphate + L-Ornithine <=> Orthophosphate + L-Citrulline (R01398, EC 2.1.3.3). Catalysed by ornithine carbamoyltransferase: BMNI_I0328.
2) L-Citrulline + L-Aspartate <=> N-(L-Arginino)succinate. ATP + L-Citrulline + L-Aspartate <=> AMP + Diphosphate + N-(L-Arginino)succinate (R01954, EC 6.3.4.5). Catalysed by argininosuccinate synthase: BMNI_I0073.
3) N-(L-Arginino)succinate <=> L-Arginine + Fumarate. N-(L-Arginino)succinate <=> Fumarate + L-Arginine (R01086, EC 4.3.2.1). Catalysed by argininosuccinate lyase: BMNI_I1885.

[UDP-Xyl/L-Ara biosynthesis, UDP-Glc => UDP-Xyl => UDP-L-Ala (module M00997, complete in this genome)]
1) UDP-glucose <=> UDP-glucuronate. UDP-glucose + H2O + 2 NAD+ <=> UDP-glucuronate + 2 NADH + 2 H+ (R00286, EC 1.1.1.22). Catalysed by UDPglucose 6-dehydrogenase: BMNI_II0508.
2) UDP-glucuronate <=> UDP-D-xylose. UDP-glucuronate <=> UDP-D-xylose + CO2 (R01384, EC 4.1.1.35). Catalysed by UDP-glucuronate decarboxylase: BMNI_II0504.
3) UDP-D-xylose <=> UDP-L-arabinose. UDP-L-arabinose <=> UDP-D-xylose (R01473, EC 5.1.3.5). Catalysed by UDP-arabinose 4-epimerase: BMNI_II0505.

[Cysteine biosynthesis, serine => cysteine (module M00021, complete in this genome)]
1) L-Serine <=> O-Acetyl-L-serine. L-Serine + Acetyl-CoA <=> O-Acetyl-L-serine + CoA (R00586, EC 2.3.1.30). Catalysed by serine O-acetyltransferase: BMNI_I1225.
2) O-Acetyl-L-serine + Hydrogen sulfide <=> L-Cysteine. O-Acetyl-L-serine + Hydrogen sulfide <=> L-Cysteine + Acetate (R00897, EC 2.5.1.47). Catalysed by cysteine synthase: BMNI_I1026, BMNI_I1871.

[Polyamine biosynthesis, arginine => ornithine => putrescine (module M00134, complete in this genome)]
1) L-Arginine <=> L-Ornithine. L-Arginine + H2O <=> L-Ornithine + Urea (R00551, EC 3.5.3.1). Catalysed by arginase: BMNI_II0837.
2) L-Ornithine <=> Putrescine. L-Ornithine <=> Putrescine + CO2 (R00670, EC 4.1.1.17). Catalysed by ornithine decarboxylase: BMNI_II0097.

[Glutathione biosynthesis, glutamate => glutathione (module M00118, complete in this genome)]
1) L-Glutamate <=> gamma-L-Glutamyl-L-cysteine. ATP + L-Glutamate + L-Cysteine <=> ADP + Orthophosphate + gamma-L-Glutamyl-L-cysteine (R00894, EC 6.3.2.2). Catalysed by glutamate---cysteine ligase: BMNI_II0706.
2) gamma-L-Glutamyl-L-cysteine <=> Glutathione. ATP + gamma-L-Glutamyl-L-cysteine + Glycine <=> ADP + Orthophosphate + Glutathione (R00497, EC 6.3.2.3). Catalysed by glutathione synthase: BMNI_I2032.

[CAM (Crassulacean acid metabolism), light (module M00169, complete in this genome)]
1) (S)-Malate <=> Pyruvate + CO2. (S)-Malate + NADP+ <=> Pyruvate + CO2 + NADPH + H+ (R00216, EC 1.1.1.40). Catalysed by malate dehydrogenase (oxaloacetate-decarboxylating)(NADP+): BMNI_I0146, BMNI_I0993.
2) Pyruvate <=> Phosphoenolpyruvate. ATP + Pyruvate + Orthophosphate <=> AMP + Phosphoenolpyruvate + Diphosphate (R00206, EC 2.7.9.1). Catalysed by pyruvate, orthophosphate dikinase: BMNI_I0511.

[Proline degradation, proline => glutamate (module M00970, complete in this genome)]
1) L-Proline <=> (S)-1-Pyrroline-5-carboxylate. L-Proline + Quinone <=> (S)-1-Pyrroline-5-carboxylate + Hydroquinone (R01253, EC 1.5.5.2). Catalysed by RHH-type transcriptional regulator, proline utilization regulon repressor / proline dehydrogenase / delta 1-pyrroline-5-carboxylate dehydrogenase: BMNI_II0672.
2) (S)-1-Pyrroline-5-carboxylate <=> L-Glutamate 5-semialdehyde. L-Glutamate 5-semialdehyde <=> (S)-1-Pyrroline-5-carboxylate + H2O (R03314). Non-enzymatic.
3) L-Glutamate 5-semialdehyde <=> L-Glutamate. L-Glutamate 5-semialdehyde + NADP+ + H2O <=> L-Glutamate + NADPH + H+ (R13148, EC 1.2.1.88). Catalysed by RHH-type transcriptional regulator, proline utilization regulon repressor / proline dehydrogenase / delta 1-pyrroline-5-carboxylate dehydrogenase: BMNI_II0672.

[beta-Oxidation (module M00087, partly present)]
1) Palmitoyl-CoA <=> trans-Hexadec-2-enoyl-CoA. Palmitoyl-CoA + FAD <=> trans-Hexadec-2-enoyl-CoA + FADH2 (R01279, EC 1.3.8.7). Catalysed by acyl-CoA dehydrogenase: BMNI_II0746.
2) trans-Hexadec-2-enoyl-CoA <=> (S)-3-Hydroxyhexadecanoyl-CoA. (S)-3-Hydroxyhexadecanoyl-CoA <=> trans-Hexadec-2-enoyl-CoA + H2O (R04738, EC 4.2.1.17). Catalysed by enoyl-CoA hydratase: BMNI_I2081, BMNI_II0213, BMNI_II1028; 3-hydroxyacyl-CoA dehydrogenase / enoyl-CoA hydratase / 3-hydroxybutyryl-CoA epimerase: BMNI_II0740.
3) (S)-3-Hydroxyhexadecanoyl-CoA <=> 3-Oxopalmitoyl-CoA. (S)-3-Hydroxyhexadecanoyl-CoA + NAD+ <=> 3-Oxopalmitoyl-CoA + NADH + H+ (R04737, EC 1.1.1.35). Catalysed by 3-hydroxyacyl-CoA dehydrogenase / enoyl-CoA hydratase / 3-hydroxybutyryl-CoA epimerase: BMNI_II0740.
4) 3-Oxopalmitoyl-CoA <=> Tetradecanoyl-CoA + Acetyl-CoA. Reaction R03991. No gene is listed for this step.
5) Tetradecanoyl-CoA <=> trans-Tetradec-2-enoyl-CoA. Tetradecanoyl-CoA + FAD <=> trans-Tetradec-2-enoyl-CoA + FADH2 (R03990, EC 1.3.8.7). Catalysed by acyl-CoA dehydrogenase: BMNI_II0746.
6) trans-Tetradec-2-enoyl-CoA <=> (S)-3-Hydroxytetradecanoyl-CoA. (S)-3-Hydroxytetradecanoyl-CoA <=> trans-Tetradec-2-enoyl-CoA + H2O (R04740, EC 4.2.1.17). Catalysed by enoyl-CoA hydratase: BMNI_I2081, BMNI_II0213, BMNI_II1028; 3-hydroxyacyl-CoA dehydrogenase / enoyl-CoA hydratase / 3-hydroxybutyryl-CoA epimerase: BMNI_II0740.
7) (S)-3-Hydroxytetradecanoyl-CoA <=> 3-Oxotetradecanoyl-CoA. (S)-3-Hydroxytetradecanoyl-CoA + NAD+ <=> 3-Oxotetradecanoyl-CoA + NADH (R04739, EC 1.1.1.35). Catalysed by 3-hydroxyacyl-CoA dehydrogenase / enoyl-CoA hydratase / 3-hydroxybutyryl-CoA epimerase: BMNI_II0740.
8) 3-Oxotetradecanoyl-CoA <=> Lauroyl-CoA + Acetyl-CoA. Reaction R03858. No gene is listed for this step.
9) Lauroyl-CoA <=> 2-trans-Dodecenoyl-CoA. Lauroyl-CoA + FAD <=> 2-trans-Dodecenoyl-CoA + FADH2 (R03857, EC 1.3.8.7). Catalysed by acyl-CoA dehydrogenase: BMNI_II0746.
10) 2-trans-Dodecenoyl-CoA <=> (S)-3-Hydroxydodecanoyl-CoA. (S)-3-Hydroxydodecanoyl-CoA <=> 2-trans-Dodecenoyl-CoA + H2O (R04170, EC 4.2.1.17). Catalysed by enoyl-CoA hydratase: BMNI_I2081, BMNI_II0213, BMNI_II1028; 3-hydroxyacyl-CoA dehydrogenase / enoyl-CoA hydratase / 3-hydroxybutyryl-CoA epimerase: BMNI_II0740.
11) (S)-3-Hydroxydodecanoyl-CoA <=> 3-Oxododecanoyl-CoA. (S)-3-Hydroxydodecanoyl-CoA + NAD+ <=> 3-Oxododecanoyl-CoA + NADH + H+ (R04741, EC 1.1.1.35). Catalysed by 3-hydroxyacyl-CoA dehydrogenase / enoyl-CoA hydratase / 3-hydroxybutyryl-CoA epimerase: BMNI_II0740.
12) 3-Oxododecanoyl-CoA <=> Decanoyl-CoA + Acetyl-CoA. Reaction R04742. No gene is listed for this step.
13) Decanoyl-CoA <=> trans-Dec-2-enoyl-CoA. Decanoyl-CoA + FAD <=> trans-Dec-2-enoyl-CoA + FADH2 (R04754, EC 1.3.8.7). Catalysed by acyl-CoA dehydrogenase: BMNI_II0746.
14) trans-Dec-2-enoyl-CoA <=> (S)-Hydroxydecanoyl-CoA. (S)-Hydroxydecanoyl-CoA <=> trans-Dec-2-enoyl-CoA + H2O (R04744, EC 4.2.1.17). Catalysed by enoyl-CoA hydratase: BMNI_I2081, BMNI_II0213, BMNI_II1028; 3-hydroxyacyl-CoA dehydrogenase / enoyl-CoA hydratase / 3-hydroxybutyryl-CoA epimerase: BMNI_II0740.
15) (S)-Hydroxydecanoyl-CoA <=> 3-Oxodecanoyl-CoA. Reaction R04743. No gene is listed for this step.
16) 3-Oxodecanoyl-CoA <=> Octanoyl-CoA + Acetyl-CoA. Reaction R03778. No gene is listed for this step.
17) Octanoyl-CoA <=> trans-Oct-2-enoyl-CoA. Octanoyl-CoA + FAD <=> trans-Oct-2-enoyl-CoA + FADH2 (R03777, EC 1.3.8.7). Catalysed by acyl-CoA dehydrogenase: BMNI_II0746.
18) trans-Oct-2-enoyl-CoA <=> (S)-3-Hydroxyoctanoyl-CoA. (S)-3-Hydroxyoctanoyl-CoA <=> trans-Oct-2-enoyl-CoA + H2O (R04746, EC 4.2.1.17). Catalysed by enoyl-CoA hydratase: BMNI_I2081, BMNI_II0213, BMNI_II1028; 3-hydroxyacyl-CoA dehydrogenase / enoyl-CoA hydratase / 3-hydroxybutyryl-CoA epimerase: BMNI_II0740.
19) (S)-3-Hydroxyoctanoyl-CoA <=> 3-Oxooctanoyl-CoA. (S)-3-Hydroxyoctanoyl-CoA + NAD+ <=> 3-Oxooctanoyl-CoA + NADH + H+ (R04745, EC 1.1.1.35). Catalysed by 3-hydroxyacyl-CoA dehydrogenase / enoyl-CoA hydratase / 3-hydroxybutyryl-CoA epimerase: BMNI_II0740.
20) 3-Oxooctanoyl-CoA <=> Hexanoyl-CoA + Acetyl-CoA. Reaction R04747. No gene is listed for this step.
21) Hexanoyl-CoA <=> trans-Hex-2-enoyl-CoA. Hexanoyl-CoA + FAD <=> trans-Hex-2-enoyl-CoA + FADH2 (R04751, EC 1.3.8.1, 1.3.8.7). Catalysed by butyryl-CoA dehydrogenase: BMNI_II0415; acyl-CoA dehydrogenase: BMNI_II0746.
22) trans-Hex-2-enoyl-CoA <=> (S)-Hydroxyhexanoyl-CoA. (S)-Hydroxyhexanoyl-CoA <=> trans-Hex-2-enoyl-CoA + H2O (R04749, EC 4.2.1.17). Catalysed by enoyl-CoA hydratase: BMNI_I2081, BMNI_II0213, BMNI_II1028; 3-hydroxyacyl-CoA dehydrogenase / enoyl-CoA hydratase / 3-hydroxybutyryl-CoA epimerase: BMNI_II0740.
23) (S)-Hydroxyhexanoyl-CoA <=> 3-Oxohexanoyl-CoA. (S)-Hydroxyhexanoyl-CoA + NAD+ <=> 3-Oxohexanoyl-CoA + NADH + H+ (R04748, EC 1.1.1.35). Catalysed by 3-hydroxyacyl-CoA dehydrogenase / enoyl-CoA hydratase / 3-hydroxybutyryl-CoA epimerase: BMNI_II0740.
24) 3-Oxohexanoyl-CoA <=> Butanoyl-CoA + Acetyl-CoA. Acetyl-CoA + Butanoyl-CoA <=> CoA + 3-Oxohexanoyl-CoA (R01177, EC 2.3.1.9). Catalysed by acetyl-CoA C-acetyltransferase: BMNI_I1696, BMNI_II0416, BMNI_II0741.
25) Butanoyl-CoA <=> Crotonoyl-CoA. Butanoyl-CoA + FAD <=> FADH2 + Crotonoyl-CoA (R01175, EC 1.3.8.1, 1.3.8.7). Catalysed by butyryl-CoA dehydrogenase: BMNI_II0415; acyl-CoA dehydrogenase: BMNI_II0746.
26) Crotonoyl-CoA <=> (S)-3-Hydroxybutanoyl-CoA. (S)-3-Hydroxybutanoyl-CoA <=> Crotonoyl-CoA + H2O (R03026, EC 4.2.1.150, 4.2.1.17). Catalysed by enoyl-CoA hydratase: BMNI_I2081, BMNI_II0213, BMNI_II1028; short-chain-enoyl-CoA hydratase: BMNI_I1946; 3-hydroxyacyl-CoA dehydrogenase / enoyl-CoA hydratase / 3-hydroxybutyryl-CoA epimerase: BMNI_II0740.
27) (S)-3-Hydroxybutanoyl-CoA <=> Acetoacetyl-CoA. (S)-3-Hydroxybutanoyl-CoA + NAD+ <=> Acetoacetyl-CoA + NADH + H+ (R01975, EC 1.1.1.35). Catalysed by 3-hydroxyacyl-CoA dehydrogenase / enoyl-CoA hydratase / 3-hydroxybutyryl-CoA epimerase: BMNI_II0740.
28) Acetoacetyl-CoA <=> Acetyl-CoA. 2 Acetyl-CoA <=> CoA + Acetoacetyl-CoA (R00238, EC 2.3.1.9). Catalysed by acetyl-CoA C-acetyltransferase: BMNI_I1696, BMNI_II0416, BMNI_II0741.

[Reductive pentose phosphate cycle (Calvin cycle) (module M00165, partly present)]
1) CO2 + D-Ribulose 1,5-bisphosphate <=> 3-Phospho-D-glycerate. Reaction R00024. No gene is listed for this step.
2) 3-Phospho-D-glycerate <=> 3-Phospho-D-glyceroyl phosphate. Reaction R01512 (BMNI_I1661), as in step 4 of module M00003.
3) 3-Phospho-D-glyceroyl phosphate <=> D-Glyceraldehyde 3-phosphate. Reaction R01061 (BMNI_I1660), as in step 5 of module M00003.
4) D-Glyceraldehyde 3-phosphate <=> Glycerone phosphate. Reaction R01015 (BMNI_I1108), as in step 6 of module M00003.
5) D-Glyceraldehyde 3-phosphate + Glycerone phosphate <=> D-Fructose 1,6-bisphosphate. Reaction R01068 (BMNI_II0811), as in step 7 of module M00003.
6) D-Fructose 1,6-bisphosphate <=> D-Fructose 6-phosphate. Reaction R00762 (BMNI_II0812, BMNI_I1235), as in step 8 of module M00003.
7) D-Fructose 6-phosphate + D-Glyceraldehyde 3-phosphate <=> D-Erythrose 4-phosphate + D-Xylulose 5-phosphate. Reaction R01067 (BMNI_I1659), as in step 8 of module M00004.
8) D-Erythrose 4-phosphate + Glycerone phosphate <=> Sedoheptulose 1,7-bisphosphate. Sedoheptulose 1,7-bisphosphate <=> Glycerone phosphate + D-Erythrose 4-phosphate (R01829, EC 4.1.2.13). Catalysed by fructose-bisphosphate aldolase, class II: BMNI_II0811.
9) From the product of step 7: D-Erythrose 4-phosphate + D-Fructose 6-phosphate <=> Sedoheptulose 7-phosphate + D-Glyceraldehyde 3-phosphate. Reaction R08575 (BMNI_I1727), as in step 7 of module M00004.
10) From the product of step 8: Sedoheptulose 1,7-bisphosphate <=> Sedoheptulose 7-phosphate. Sedoheptulose 1,7-bisphosphate + H2O <=> Sedoheptulose 7-phosphate + Orthophosphate (R01845, EC 3.1.3.11, 3.1.3.37). Catalysed by fructose-1,6-bisphosphatase II / sedoheptulose-1,7-bisphosphatase: BMNI_I1235.
11) Sedoheptulose 7-phosphate + D-Glyceraldehyde 3-phosphate <=> D-Ribose 5-phosphate + D-Xylulose 5-phosphate. Reaction R01641 (BMNI_I1659), as in step 6 of module M00004.
12) D-Ribose 5-phosphate <=> D-Ribulose 5-phosphate. Reaction R01056 (BMNI_I0986), as in step 5 of module M00004.
13) From the product of step 11: D-Xylulose 5-phosphate <=> D-Ribulose 5-phosphate. Reaction R01529 (BMNI_I0836), as in step 4 of module M00004.
14) D-Ribulose 5-phosphate <=> D-Ribulose 1,5-bisphosphate. Reaction R01523. No gene is listed for this step.

[Cobalamin biosynthesis, anaerobic, uroporphyrinogen III => sirohydrochlorin => cobyrinate a,c-diamide (module M00924, partly present)]
1) Uroporphyrinogen III <=> Precorrin 2. 2 S-Adenosyl-L-methionine + Uroporphyrinogen III <=> 2 S-Adenosyl-L-homocysteine + Precorrin 2 (R03194, EC 2.1.1.107). Catalysed by uroporphyrin-III C-methyltransferase / precorrin-2 dehydrogenase / sirohydrochlorin ferrochelatase: BMNI_I0178; uroporphyrin-III C-methyltransferase: BMNI_I1260.
2) Precorrin 2 <=> Sirohydrochlorin. Precorrin 2 + NAD+ <=> Sirohydrochlorin + NADH + H+ (R03947, EC 1.3.1.76). Catalysed by uroporphyrin-III C-methyltransferase / precorrin-2 dehydrogenase / sirohydrochlorin ferrochelatase: BMNI_I0178.
3) Sirohydrochlorin <=> Cobalt-sirohydrochlorin. Reaction R05807. No gene is listed for this step.
4) Cobalt-sirohydrochlorin <=> Cobalt-factor III. Cobalt-sirohydrochlorin + S-Adenosyl-L-methionine <=> Cobalt-factor III + S-Adenosyl-L-homocysteine (R05808, EC 2.1.1.151). Catalysed by precorrin-2/cobalt-factor-2 C20-methyltransferase: BMNI_I1249.
5) Cobalt-factor III <=> Cobalt-precorrin 4. S-Adenosyl-L-methionine + Cobalt-factor III + Reduced acceptor <=> S-Adenosyl-L-homocysteine + Cobalt-precorrin 4 + Acceptor (R11580, EC 2.1.1.272). Catalysed by precorrin-3B C17-methyltransferase / cobalt-factor III methyltransferase: BMNI_I1264; cobalt-precorrin 5A hydrolase / cobalt-factor III methyltransferase / precorrin-3B C17-methyltransferase: BMNI_I1250.
